Glutamate metabolism in an organism or community that the file does not name
Subsystem of ModelinRefCondition_pgp183_9_12_15_c (bgoli/cbmpy-dev), a genome-scale metabolic model of an organism or community that the file does not name. It holds 6 reactions.
The model file names no subsystems; reactions are grouped by the subsystem or pathway that their identifiers have in BiGG, VMH, KEGG or MetaCyc, so a group may be only a fragment of its pathway.

1. Glutamate Decarboxylase, EC 4.1.1.15
   H+ + L-Glutamate -> CO2 + 4-Aminobutanoate  (cytosol)

2. glutamate dehydrogenase (NADP), EC 1.4.1.13, 1.4.1.3, 1.4.1.4
   H2O + NADP+ + L-Glutamate <-> H+ + NADPH + 2-Oxoglutarate + Ammonium  (cytosol)

3. glutamate synthase (NADH2), EC 1.4.1.14
   H+ + NADH + 2-Oxoglutarate + L-Glutamine -> NAD+ + 2 L-Glutamate  (cytosol)

4. glutamine synthetase, EC 6.3.1.2
   ATP + L-Glutamate + Ammonium -> ADP + H+ + Phosphate + L-Glutamine  (cytosol)

5. glutaminase, EC 1.4.1.13, 1.4.7.1, 3.5.1.2
   H2O + L-Glutamine -> L-Glutamate + Ammonium  (cytosol)

6. glutamyl-tRNA(Gln) amidotransferase, EC 6.3.5.7
   ATP + H2O + L-Glutamine + L-Glutamyl-tRNA(Gln) -> ADP + H+ + Phosphate + L-Glutamate + L-Glutaminyl-tRNA(Gln)  (cytosol)